Porphyrin and chlorophyll metabolism in Chlamydia trachomatis L2b/Canada1
Subsystem of Path2Models BMID000000142154, a genome-scale metabolic model of Chlamydia trachomatis L2b/Canada1. It holds 13 reactions and 20 genes.
The model assigns no subsystems; reactions are grouped by the KEGG pathway of their KEGG reaction, so a group may be only a fragment of its pathway. Arrows are two-way because the pipeline did not curate directions.

- 2 H(+) + heme b <-> Fe(2+) + Protoporphyrin in the intracellular. protoheme ferro-lyase (protoporphyrin-forming) (EC 4.99.1.1), encoded by L2BCAN1_00510 or MetaCyc_GJU4_515_MONOMER. KEGG R00310.
- 3 hydrogen peroxide + Protoporphyrin <-> protoporphyrinogen(2-) + 3 dioxygen in the intracellular. protoporphyrinogen-IX:oxygen oxidoreductase (EC 1.3.3.4), encoded by L2BCAN1_00791 or MetaCyc_GJU4_790_MONOMER. KEGG R03222.
- 2 H(+) + dioxygen + coproporphyrinogen III(4-) <-> 2 CO(2) + 2 H2O + protoporphyrinogen(2-) in the intracellular. Coproporphyrinogen:oxygen oxidoreductase(decarboxylating) (EC 1.3.3.3), encoded by L2BCAN1_00054 or L2BCAN1_00792 or MetaCyc_GJU4_791_MONOMER. KEGG R03220.
- 2 CO(2) + 2 5'-deoxyadenosine + protoporphyrinogen(2-) + 2 L-methionine zwitterion <-> 2 S-adenosyl-L-methionine + coproporphyrinogen III(4-) in the intracellular. coproporphyrinogen-III:S-adenosyl-L-methionine oxidoreductase(decarboxylating) (EC 1.3.99.22), encoded by L2BCAN1_00054 or L2BCAN1_00792 or MetaCyc_GJU4_55_MONOMER. KEGG R06895.
- 4 H(+) + uroporphyrinogen III(8-) <-> 4 CO(2) + coproporphyrinogen III(4-) in the intracellular. Uroporphyrinogen-III carboxy-lyase (EC 4.1.1.37), encoded by L2BCAN1_00793 or MetaCyc_GJU4_792_MONOMER. KEGG R03197.
- 4 H(+) + uroporphyrinogen I <-> 4 CO(2) + coproporphyrinogen I in the intracellular. Uroporphyrinogen I carboxy-lyase (EC 4.1.1.37), encoded by L2BCAN1_00793 or MetaCyc_GJU4_792_MONOMER. KEGG R04972.
- Protoporphyrin + 3 Menaquinol <-> protoporphyrinogen(2-) + 3 Menaquinone in the intracellular. protoporphyrinogen IX:menaquinone oxidoreductase (EC 1.3.5.3), encoded by L2BCAN1_00791. KEGG R09489.
- H2O + uroporphyrinogen III(8-) <-> preuroporphyrinogen(8-) in the intracellular. Hydroxymethylbilane hydro-lyase(cyclizing) (EC 4.2.1.75), encoded by L2BCAN1_00452. KEGG R03165.
- H2O + 4 porphobilinogen(1-) <-> 4 NH4(+) + preuroporphyrinogen(8-) in the intracellular. porphobilinogen:(4-[2-carboxyethyl]-3-[carboxymethyl]pyrrol-2-yl)methyltransferase (hydrolysing) (EC 2.5.1.61, 4.2.1.24, 4.3.1.8), encoded by L2BCAN1_00306. KEGG R00084.
- H(+) + 2 H2O + porphobilinogen(1-) <-> 2 5-aminolevulinate in the intracellular. 5-aminolevulinate hydro-lyase (adding 5-aminolevulinate and cyclizing; porphobilinogen-forming) (EC 4.2.1.24), encoded by L2BCAN1_00665 or MetaCyc_GJU4_667_MONOMER. KEGG R00036.
- 5-aminolevulinate <-> (S)-4-amino-5-oxopentanoic acid zwitterion in the intracellular. (S)-4-Amino-5-oxopentanoate 4,5-aminomutase (EC 5.4.3.8), encoded by L2BCAN1_00215 or MetaCyc_GJU4_221_MONOMER. KEGG R02272.
- H(+) + NADPH + L-glutamyl-tRNA(Glu) <-> (S)-4-amino-5-oxopentanoic acid zwitterion + NADP(+) + tRNA(Glu) in the intracellular. L-glutamate-semialdehyde: NADP+ oxidoreductase(L-glutamyl-tRNA(Glu)-forming) (EC 1.2.1.70), encoded by L2BCAN1_00698 or MetaCyc_GJU4_699_MONOMER. KEGG R04109.
- ATP + L-glutamate + tRNA(Glu) <-> diphosphate(3-) + AMP + L-glutamyl-tRNA(Glu) in the intracellular. L-glutamate:tRNA(Glu) ligase (AMP-forming) (EC 6.1.1.17, 6.1.1.24), encoded by L2BCAN1_00465 or MetaCyc_GJU4_472_MONOMER. KEGG R05578.